Path2Models BMID000000141927: C5-Branched dibasic acid metabolism
Organism: Leuconostoc mesenteroides subsp. mesenteroides J18
5 reactions and 8 genes.
The model assigns no subsystems; reactions are grouped by the KEGG pathway of their KEGG reaction, so a group may be only a fragment of its pathway. Arrows are two-way because the pipeline did not curate directions.

1. R03898 (MNXR15483_i), EC 4.2.1.35
   H2O + citraconate(2-) <=> D-erythro-3-methylmalate(2-)  (intracellular)
   Genes: MI1_08910 or MI1_08915

2. (2R,3S)-3-methylmalate:NAD+ oxidoreductase (MNXR14719_i), EC 1.1.1.85, 1.1.1.n5
   NADH(2-) + CO(2) + 2-oxobutanoate <=> D-erythro-3-methylmalate(2-) + NAD(+)  (intracellular)
   Genes: MI1_08920

3. (R)-2-Methylmalate hydro-lyase (MNXR7636_i), EC 4.2.1.35
   H2O + citraconate(2-) <=> D-citramalate(2-)  (intracellular)
   Genes: MI1_08910 or MI1_08915

4. pyruvate:pyruvate acetaldehydetransferase (decarboxylating) (MNXR392_i), EC 2.2.1.6, 4.1.3.18
   H(+) + 2 pyruvate <=> CO(2) + 2-acetyllactate  (intracellular)
   Genes: MI1_02320 or MI1_08555 or MI1_08560

5. 2-Acetolactate carboxy-lyase (MNXR391_i), EC 4.1.1.5
   H(+) + 2-acetyllactate <=> CO(2) + (R)-acetoin  (intracellular)
   Genes: MI1_02455 or MI1_04495